iCN718 strain model 470.2917: Tryptophan metabolism
Organism: Acinetobacter baumannii strain 470.2917
11 reactions and 17 genes.

1. Tryptophanyl-tRNA synthetase (TRPTRS), EC 6.1.1.2
   ATP C10H12N5O13P3 + TRNA(Trp) + L-Tryptophan → AMP C10H12N5O7P + Diphosphate + L-Tryptophanyl-tRNA(Trp)  (cytosol)
   Genes: ABAYE0788

2. Amidase (AMID3), EC 3.5.1.4
   H2O + Indole 3 acetamide C10H10N2O ⇌ Indole 3 acetate C10H8NO2 + Ammonium  (cytosol)
   Genes: ABAYE1700 or ABAYE2422

3. L-Formylkynurenine hydrolase (LFORKYNHYD), EC 3.7.1.3
   L Formylkynurenine C11H12N2O4 + H2O ⇌ L-Alanine + H+ + N-Formylanthranilate  (cytosol)
   Genes: ABAYE1599

4. Kynureninase (KYN), EC 3.7.1.3
   L Kynurenine C10H12N2O3 + H2O ⇌ L-Alanine + Anthranilate + H+  (cytosol)
   Genes: ABAYE1599

5. 3 Hydroxy L kynurenine hydrolase (HKYNH), EC 3.7.1.3
   H2O + 3 Hydroxy L kynurenine C10H12N2O4 ⇌ 3 Hydroxyanthranilate C7H7NO3 + L-Alanine  (cytosol)
   Genes: ABAYE1599

6. CTLSE
   2 3 Hydroxyanthranilate C7H7NO3 + 2 O2 → Cinnavalinante + 2 Hydrogen peroxide  (cytosol)
   Genes: ABAYE2270 or ABAYE2342 or ABAYE3366

7. Indole 3 pyruvate decarboxylase (INDPYRD), EC 4.1.1.43, 4.1.1.74
   H+ + Indolepyruvate C11H8NO3 ⇌ CO2 + Indole 3 acetaldehyde C10H9NO  (cytosol)
   Genes: ABAYE1030

8. Aldehyde dehydrogenase (indole-3-acetaldehyde, NAD) (ALDD20x), EC 1.2.1.3
   H2O + Indole 3 acetaldehyde C10H9NO + Nicotinamide adenine dinucleotide → 2 H+ + Indole 3 acetate C10H8NO2 + Nicotinamide adenine dinucleotide - reduced  (cytosol)
   Genes: ABAYE1028 or ABAYE1460 or ABAYE2837

9. Aldehyde dehydrogenase  indole 3 acetaldehyde  NADP (ALDD20y), EC 1.2.1.5
   H2O + Indole 3 acetaldehyde C10H9NO + Nicotinamide adenine dinucleotide phosphate → 2 H+ + Indole 3 acetate C10H8NO2 + Nicotinamide adenine dinucleotide phosphate - reduced  (cytosol)
   Genes: ABAYE1028 or ABAYE1460 or ABAYE2837

10. ODH2E
   2 Oxoadipate + Coenzyme A + Nicotinamide adenine dinucleotide → CO2 + Glutaryl-CoA mitochondria + Nicotinamide adenine dinucleotide - reduced  (cytosol)
   Genes: ABAYE0780

11. MTFF
   5-Methyltetrahydrofolate + 3-(2-Aminoethyl)-1H-indol-5-ol ⇌ 5-Formyltetrahydrofolate + H2O + 5-MeOT  (cytosol)
   Genes: ABAYE0624 or ABAYE2481 or ABAYE2566 or ABAYE2771 or ABAYE2871

Genes: ABAYE0788, ABAYE1028, ABAYE1460, ABAYE2837, ABAYE1700, ABAYE2422, ABAYE1599, ABAYE1030, ABAYE2270, ABAYE2342, ABAYE3366, ABAYE0780, ABAYE0624, ABAYE2481, ABAYE2566, ABAYE2771, ABAYE2871